# Cardiolipin Biosynthesis CL(15:1(11Z)/20:1(11Z)/15:1(11Z)/20:1(13Z)) (PW012095)

Organism: Saccharomyces cerevisiae S288C
Source: YMDB

## Proteins
Probable 1-acyl-sn-glycerol-3-phosphate acyltransferase (SLC1, YDL052C, P33333); Glycerol-3-phosphate O-acyltransferase 1 (GPT1, YBL011W, P32784); Glycerol-3-phosphate O-acyltransferase 2 (GPT2, YKR067W, P36148); Lysophospholipid acyltransferase (ALE1, YOR175C, Q08548); CDP-diacylglycerol--glycerol-3-phosphate 3-phosphatidyltransferase (PGS1, YCL004W, P25578); Phosphatidate cytidylyltransferase (CDS1, YBR029C, P38221); Cardiolipin synthase (CRD1, YDL142C, Q07560); Lipase 5 (TGL5, YOR081C, Q12043); Lipase 4 (TGL4, YKR089C, P36165); Phosphatidylglycerophosphatase GEP4, mitochondrial (GEP4, YHR100C, P38812); Taz1p (N1NWI7); Cld1p (N1P9W4); Mitochondrial distribution and morphology protein 35 (MDM35, YKL053C-A, O60200); Mitochondrial distribution and morphology protein 10 (MDM10, YAL010C, P18409); Maintenance of mitochondrial morphology protein 1 (MMM1, YLL006W, P41800); Mitochondrial distribution and morphology protein 34 (MDM34, YGL219C, P53083); Phosphatidate cytidylyltransferase, mitochondrial (TAM41, YGR046W, P53230); Protein UPS1, mitochondrial (UPS1, YLR193C, Q05776); Lysophosphatidic acid:oleoyl-CoA acyltransferase 1 (LOA1, YPR139C, Q06508); Mitochondrial distribution and morphology protein 12 (MDM12, YOL009C, Q92328)

## Metabolites
Coenzyme A; Glycerol 3-phosphate; Pyrophosphate; LPA(16:0/0:0); Cytidine triphosphate; Palmityl-CoA; Dihydroxyacetone phosphate; Cytidine monophosphate; NADPH; NADP; hexadec-2-enoyl-CoA; palmitoyl-CoA; hydron; water; phosphate; PA(16:0/16:1(9Z)); CL(15:1(11Z)/20:1(11Z)/15:1(11Z)/20:1(13Z)); 1-MLCL(0:0/16:0/16:0/16:0); 2-MLCL(16:0/16:0/16:0/0:0); CDP-DG(15:1(11Z)/20:1(11Z)); CDP-DG(15:1(11Z)/20:1(13Z)); PA(15:1(11Z)/20:1(11Z)); PGP(15:1(11Z)/20:1(11Z)); PG(15:1(11Z)/20:1(11Z)); Glycerone phosphate

## Reactions of these enzymes among the pathway's metabolites
1. PA(15:1(11Z)/20:1(11Z)) + Hydrogen Ion + Cytidine triphosphate => Pyrophosphate + CDP-DG(15:1(11Z)/20:1(11Z)); enzyme: Phosphatidate cytidylyltransferase (CDS1), Phosphatidate cytidylyltransferase, mitochondrial (TAM41)
2. CDP-DG(15:1(11Z)/20:1(11Z)) + Glycerol 3-phosphate => PGP(15:1(11Z)/20:1(11Z)) + Hydrogen Ion + Cytidine monophosphate; enzyme: CDP-diacylglycerol--glycerol-3-phosphate 3-phosphatidyltransferase (PGS1)
3. PGP(15:1(11Z)/20:1(11Z)) + Water => Phosphate + PG(15:1(11Z)/20:1(11Z)); enzyme: Phosphatidylglycerophosphatase GEP4, mitochondrial (GEP4)
4. PG(15:1(11Z)/20:1(11Z)) + CDP-DG(15:1(11Z)/20:1(13Z)) => Cytidine monophosphate + Hydrogen Ion + CL(15:1(11Z)/20:1(11Z)/15:1(11Z)/20:1(13Z)); enzyme: Cardiolipin synthase (CRD1)
5. CL(15:1(11Z)/20:1(11Z)/15:1(11Z)/20:1(13Z)) => 1-MLCL(0:0/16:0/16:0/16:0); enzyme: Cld1p (N1P9W4)
6. 2-MLCL(16:0/16:0/16:0/0:0) => CL(15:1(11Z)/20:1(11Z)/15:1(11Z)/20:1(13Z)); enzyme: Taz1p (N1NWI7)